One subsystem of model.sbml (mishakula-group/BioEMMA_article), a genome-scale metabolic model of an organism or community that the file does not name: 20 reactions and 15 genes.
The model file names no subsystems; reactions are grouped by the subsystem or pathway that their identifiers have in BiGG, VMH, KEGG or MetaCyc, so a group may be only a fragment of its pathway.

- GSH + (1R,2S)-Naphthalene epoxide <=> (1R)-Hydroxy-(2R)-glutathionyl-1,2-dihydronaphthalene in the cytosol. (1R)-Hydroxy-(2R)-Glutathionyl-1,2-Dihydronaphthalene Glutathione-Lyase (Epoxide-Forming) (EC 2.5.1.18), encoded by zpa:C3497_00910 or hoh:Hoch_1299 or eco:b1635 or noh:G5V57_32405 or noe:CLI64_17800 or eco:b0838 or eco:b2301 or mme:Marme_2978 or sjp:SJA_C1-19860.
- GSH + (1S,2R)-Naphthalene epoxide <=> (1R)-Glutathionyl-(2R)-hydroxy-1,2-dihydronaphthalene in the cytosol. (1R)-Glutathionyl-(2R)-Hydroxy-1,2-Dihydronaphthalene Glutathione-Lyase (Epoxide-Forming) (EC 2.5.1.18), encoded by zpa:C3497_00910 or hoh:Hoch_1299 or eco:b1635 or noh:G5V57_32405 or noe:CLI64_17800 or eco:b0838 or eco:b2301 or mme:Marme_2978 or sjp:SJA_C1-19860.
- GSH + (1S,2R)-Naphthalene epoxide <=> (1S)-Hydroxy-(2S)-glutathionyl-1,2-dihydronaphthalene in the cytosol. (1S)-Hydroxy-(2S)-Glutathionyl-1,2-Dihydronaphthalene Glutathione-Lyase (Epoxide-Forming) (EC 2.5.1.18), encoded by zpa:C3497_00910 or hoh:Hoch_1299 or eco:b1635 or noh:G5V57_32405 or noe:CLI64_17800 or eco:b0838 or eco:b2301 or mme:Marme_2978 or sjp:SJA_C1-19860.
- GSH + 1-Nitronaphthalene-7,8-oxide <=> 1-Nitro-7-hydroxy-8-glutathionyl-7,8-dihydronaphthalene in the cytosol. 1-Nitro-7-Hydroxy-8-Glutathionyl-7,8-Dihydronaphthalene Glutathione-Lyase (Epoxide-Forming) (EC 2.5.1.18), encoded by zpa:C3497_00910 or hoh:Hoch_1299 or eco:b1635 or noh:G5V57_32405 or noe:CLI64_17800 or eco:b0838 or eco:b2301 or mme:Marme_2978 or sjp:SJA_C1-19860.
- GSH + 1-Nitronaphthalene-7,8-oxide <=> 1-Nitro-7-glutathionyl-8-hydroxy-7,8-dihydronaphthalene in the cytosol. 1-Nitro-7-Glutathionyl-8-Hydroxy-7,8-Dihydronaphthalene Glutathione-Lyase (Epoxide-Forming) (EC 2.5.1.18), encoded by zpa:C3497_00910 or hoh:Hoch_1299 or eco:b1635 or noh:G5V57_32405 or noe:CLI64_17800 or eco:b0838 or eco:b2301 or mme:Marme_2978 or sjp:SJA_C1-19860.
- GSH + 1-Nitronaphthalene-5,6-oxide <=> 1-Nitro-5-hydroxy-6-glutathionyl-5,6-dihydronaphthalene in the cytosol. 1-Nitro-5-Hydroxy-6-Glutathionyl-5,6-Dihydronaphthalene Glutathione-Lyase (Epoxide-Forming) (EC 2.5.1.18), encoded by zpa:C3497_00910 or hoh:Hoch_1299 or eco:b1635 or noh:G5V57_32405 or noe:CLI64_17800 or eco:b0838 or eco:b2301 or mme:Marme_2978 or sjp:SJA_C1-19860.
- GSH + 1-Nitronaphthalene-5,6-oxide <=> 1-Nitro-5-glutathionyl-6-hydroxy-5,6-dihydronaphthalene in the cytosol. 1-Nitro-5-Glutathionyl-6-Hydroxy-5,6-Dihydronaphthalene Glutathione-Lyase (Epoxide-Forming) (EC 2.5.1.18), encoded by zpa:C3497_00910 or hoh:Hoch_1299 or eco:b1635 or noh:G5V57_32405 or noe:CLI64_17800 or eco:b0838 or eco:b2301 or mme:Marme_2978 or sjp:SJA_C1-19860.
- GSH + Bromobenzene-3,4-oxide <=> 3,4-Dihydro-3-hydroxy-4-S-glutathionyl bromobenzene in the cytosol. 3,4-Dihydro-3-Hydroxy-4-S-Glutathionyl Bromobenzene Glutathione-Lyase (Epoxide-Forming) (EC 2.5.1.18), encoded by zpa:C3497_00910 or hoh:Hoch_1299 or eco:b1635 or noh:G5V57_32405 or noe:CLI64_17800 or eco:b0838 or eco:b2301 or mme:Marme_2978 or sjp:SJA_C1-19860.
- GSH + Bromobenzene-2,3-oxide <=> 2,3-Dihydro-2-S-glutathionyl-3-hydroxy bromobenzene in the cytosol. 2,3-Dihydro-2-S-Glutathionyl-3-Hydroxy Bromobenzene Glutathione-Lyase (Epoxide-Forming) (EC 2.5.1.18), encoded by zpa:C3497_00910 or hoh:Hoch_1299 or eco:b1635 or noh:G5V57_32405 or noe:CLI64_17800 or eco:b0838 or eco:b2301 or mme:Marme_2978 or sjp:SJA_C1-19860.
- GSH + Benzo[a]pyrene-4,5-oxide <=> 4,5-Dihydro-4-hydroxy-5-S-glutathionyl-benzo[a]pyrene in the cytosol. 4,5-Dihydro-4-Hydroxy-5-S-Glutathionyl-Benzo[A]Pyrene Glutathione-Lyase (Epoxide-Forming) (EC 2.5.1.18), encoded by zpa:C3497_00910 or hoh:Hoch_1299 or eco:b1635 or noh:G5V57_32405 or noe:CLI64_17800 or eco:b0838 or eco:b2301 or mme:Marme_2978 or sjp:SJA_C1-19860.
- GSH + 2,2-Dichloroacetaldehyde <=> S-(2,2-Dichloro-1-hydroxy)ethyl glutathione in the cytosol. S-(2,2-Dichloro-1-Hydroxy)Ethyl-Glutathione 2,2-Dichloroacetaldehyde-Lyase (Glutathione-Forming) (EC 2.5.1.18), encoded by zpa:C3497_00910 or hoh:Hoch_1299 or eco:b1635 or noh:G5V57_32405 or noe:CLI64_17800 or eco:b0838 or eco:b2301 or mme:Marme_2978 or sjp:SJA_C1-19860.
- GSH + 2,2-Dichlorooxirane <=> H+ + Cl- + 2-(S-Glutathionyl)acetyl chloride in the cytosol. 1,1-Dichloroethylene-Epoxide:Glutathione S-(Chloroepoxyethyl)Transferase [2-(S-Glutathionyl)Acetyl-Chloride-Forming] (EC 2.5.1.18), encoded by zpa:C3497_00910 or hoh:Hoch_1299 or eco:b1635 or noh:G5V57_32405 or noe:CLI64_17800 or eco:b0838 or eco:b2301 or mme:Marme_2978 or sjp:SJA_C1-19860.
- GSH + Chloroacetyl chloride <=> H+ + Cl- + S-(2-Chloroacetyl)glutathione in the cytosol. Chloroacetyl-Chloride:Glutathione S-Chloroacetyltransferase (EC 2.5.1.18), encoded by zpa:C3497_00910 or hoh:Hoch_1299 or eco:b1635 or noh:G5V57_32405 or noe:CLI64_17800 or eco:b0838 or eco:b2301 or mme:Marme_2978 or sjp:SJA_C1-19860.
- GSH + TCE <=> H+ + Cl- + DCVG in the cytosol. Trichloroethene:Glutathione S-(1,2-Dichlorovinyl)Transferase (EC 2.5.1.18), encoded by zpa:C3497_00910 or hoh:Hoch_1299 or eco:b1635 or noh:G5V57_32405 or noe:CLI64_17800 or eco:b0838 or eco:b2301 or mme:Marme_2978 or sjp:SJA_C1-19860.
- GSH + 2-(S-Glutathionyl)acetyl chloride <=> H+ + Cl- + 2-(S-Glutathionyl)acetyl glutathione in the cytosol. 2-(S-Glutathionyl)Acetyl-Chloride:Glutathione 2-(S-Glutathionyl)Acetyltransferase (EC 2.5.1.18), encoded by zpa:C3497_00910 or hoh:Hoch_1299 or eco:b1635 or noh:G5V57_32405 or noe:CLI64_17800 or eco:b0838 or eco:b2301 or mme:Marme_2978 or sjp:SJA_C1-19860.
- GSH + Benzo[a]pyrene-cis-7,8-dihydrodiol <=> H2O + 7,8-Dihydro-7-hydroxy-8-S-glutathionyl-benzo[a]pyrene in the cytosol. 7,8-dihydro-7-hydroxy-8-S-glutathionyl-benzo[a]pyrene hydrolase (EC 2.5.1.18), encoded by zpa:C3497_00910 or hoh:Hoch_1299 or eco:b1635 or noh:G5V57_32405 or noe:CLI64_17800 or eco:b0838 or eco:b2301 or mme:Marme_2978 or sjp:SJA_C1-19860.
- GSH + 2,3-Epoxyaflatoxin B1 <=> Aflatoxin B1exo-8,9-epoxide-GSH in the cytosol. glutathione-S-transferase (EC 2.5.1.18), encoded by zpa:C3497_00910 or hoh:Hoch_1299 or eco:b1635 or noh:G5V57_32405 or noe:CLI64_17800 or eco:b0838 or eco:b2301 or mme:Marme_2978 or sjp:SJA_C1-19860.
- GSH + 2-Bromoacetaldehyde <=> H+ + HBr + S-(Formylmethyl)glutathione in the cytosol. 2-Bromoacetaldehyde:Glutathione S-(Formylmethyl)Transferase (EC 2.5.1.18), encoded by zpa:C3497_00910 or hoh:Hoch_1299 or eco:b1635 or noh:G5V57_32405 or noe:CLI64_17800 or eco:b0838 or eco:b2301 or mme:Marme_2978 or sjp:SJA_C1-19860.
- GSH + 1,2-Dibromoethane <=> H+ + 2 HBr + Glutathione episulfonium ion in the cytosol. 1,2-Dibromoethane:Glutathione Ethylenetransferase (EC 2.5.1.18), encoded by zpa:C3497_00910 or hoh:Hoch_1299 or eco:b1635 or noh:G5V57_32405 or noe:CLI64_17800 or eco:b0838 or eco:b2301 or mme:Marme_2978 or sjp:SJA_C1-19860.
- NADH + H+ + Chloral hydrate <=> H2O + NAD + Trichloroethanol in the cytosol. Trichloroethanol:NAD+ oxidoreductase (EC 1.1.1.1), encoded by eco:b0356 or pnl:PNK_1829 or eco:b1478 or trb:HB776_05105 or msl:Msil_1821 or hya:HY04AAS1_1631.

Genes: zpa:C3497_00910, hoh:Hoch_1299, eco:b1635, noh:G5V57_32405, noe:CLI64_17800, eco:b0838, eco:b2301, mme:Marme_2978, sjp:SJA_C1-19860, eco:b0356, pnl:PNK_1829, eco:b1478, trb:HB776_05105, msl:Msil_1821, hya:HY04AAS1_1631

Subsystem: Metabolism of xenobiotics by cytochrome P450